PlantCoreMetabolism v1.3.0 (cropsinsilico/tissue-specific-FBA-models): homoserinebiosynthesis
Organism: Zea mays
4 reactions and 15 genes.

1. ASPARTATEKIN-RXN:Aspartate kinase, EC 2.7.2.4
   0.1 H+ + L-ASPARTATE + 0.1 aATP + 0.9 ATP => 0.2 aADP + 0.8 ADP + L-BETA-ASPARTYL-P  (plastid)
   Genes: Zm00001d050133 or Zm00001d018301 or Zm00001d013831 or Zm00001d050134 or Zm00001d052656 or Zm00001d035282 or Zm00001d019988 or Zm00001d037282 or Zm00001d005151 or Zm00001d042264 or Zm00001d005535 or Zm00001d029179 or Zm00001d034851

2. ASPARTATE-SEMIALDEHYDE-DEHYDROGENASE-RXN:Aspartate-semialdehyde dehydrogenase, EC 1.2.1.11
   NADPH + H+ + L-BETA-ASPARTYL-P => L-ASPARTATE-SEMIALDEHYDE + NADP + Pi  (plastid)
   Genes: Zm00001d013223

3. HOMOSERDEHYDROG-RXN:Homoserine dehydrogenase, EC 1.1.1.3
   H+ + NADPH + L-ASPARTATE-SEMIALDEHYDE => NADP + HOMO-SER  (plastid)
   Genes: Zm00001d050133 or Zm00001d050134 or Zm00001d019988 or Zm00001d005535 or Zm00001d023278

4. HOMOSERDEHYDROG-RXN:Homoserine dehydrogenase, EC 1.1.1.3
   L-ASPARTATE-SEMIALDEHYDE + H+ + NADH => HOMO-SER + NAD  (plastid)
   Genes: Zm00001d050133 or Zm00001d050134 or Zm00001d019988 or Zm00001d005535 or Zm00001d023278

Genes: Zm00001d050133, Zm00001d018301, Zm00001d013831, Zm00001d050134, Zm00001d052656, Zm00001d035282, Zm00001d019988, Zm00001d037282, Zm00001d005151, Zm00001d042264, Zm00001d005535, Zm00001d029179, Zm00001d034851, Zm00001d023278, Zm00001d013223